Cofactor and Prosthetic Group Biosynthesis in an organism or community that the file does not name
Subsystem of bin32.mdl (vicru93/Community-scale-metabolic-modelling-in-AD), a genome-scale metabolic model of an organism or community that the file does not name. It holds 9 reactions and 4 genes.
The model file names no subsystems; reactions are grouped by the subsystem or pathway that their identifiers have in BiGG, VMH, KEGG or MetaCyc, so a group may be only a fragment of its pathway.

1. 1-Deoxy-D-xylulose kinase, EC 2.7.1.-
   ATP + 1-Deoxy-D-xylulose → ADP + H+ + 1-deoxy-D-xylulose5-phosphate  (cytosol)
   Genes: bin32_SPAdes_re-assembly_contigs.fa_assembly.RAST.CDS.649 and bin32_SPAdes_re-assembly_contigs.fa_assembly.RAST.CDS.649_mRNA

2. Cobalt-precorrin-2 C(20)-methyltransferase, EC 2.1.1.151
   S-Adenosyl-L-methionine + 2 H+ + Cobalt-precorrin 2 ⇌ S-Adenosyl-homocysteine + Cobalt-precorrin 3  (cytosol)
   Genes: bin32_SPAdes_re-assembly_contigs.fa_assembly.RAST.CDS.2559_mRNA and bin32_SPAdes_re-assembly_contigs.fa_assembly.RAST.CDS.2559

3. O-Succinylbenzoyl-CoA 1,4-dihydroxy-2-naphthoate-lyase, EC 4.1.3.36
   Succinylbenzoyl-CoA → CoA + 1-4-Dihydroxy-2-naphthoate  (cytosol)

4. 2-octaprenyl-6-methoxyphenol hydroxylase (anaerobic)
   2-Octaprenyl-6-methoxyphenol + 3 H2O + 2 ATP + NAD → 2-Octaprenyl-6-methoxy-1,4-benzoquinol + NADH + 2 ADP + 2 Phosphate + 3 H+  (cytosol)

5. 2C-methyl-D-erythritol 2,4 cyclodiphosphate dehydratase
   NADH + H+ + 2-C-methyl-D-erythritol2-4-cyclodiphosphate → H2O + NAD + 1-Hydroxy-2-methyl-2-butenyl 4-diphosphate  (cytosol)

6. protoporphyrinogen oxidase (anaerobic), EC 1.3.3.4
   ProtoporphyrinogenIX + 3 Fumarate → Protoporphyrin + 3 Succinate  (cytosol)

7. S-adenosylmethione:2-demethylmenaquinone methyltransferase
   S-Adenosyl-L-methionine + 2-Demethylmenaquinone 8 → S-Adenosyl-homocysteine + H+ + Menaquinone 8  (cytosol)

8. 2-Octaprenyl-3-methyl-6-methoxy-1,4-benzoquinol hydroxylase (anaerobic)
   2-Octaprenyl3-methyl-6-methoxy- 1,4-benzoquinol + 3 H2O + 2 ATP + NAD → NADH + 2 ADP + 2 Phosphate + 3 H+ + 2-Octaprenyl-3-methyl-5-hydroxy-6-methoxy-1,4-benzoquinol  (cytosol)

9. 2-Octaprenylphenol hydroxylase (anaerobic)
   2-Octaprenylphenol + 3 H2O + 2 ATP + NAD → 2-Octaprenyl-6-hydroxyphenol + NADH + 2 ADP + 2 Phosphate + 3 H+  (cytosol)

Genes: bin32_SPAdes_re-assembly_contigs.fa_assembly.RAST.CDS.649, bin32_SPAdes_re-assembly_contigs.fa_assembly.RAST.CDS.649_mRNA, bin32_SPAdes_re-assembly_contigs.fa_assembly.RAST.CDS.2559_mRNA, bin32_SPAdes_re-assembly_contigs.fa_assembly.RAST.CDS.2559